AGORA2 Lactobacillus paracasei 32G: Transport, extracellular (part 2 of 3)
Organism: Lactobacillus paracasei 32G
472 reactions and 177 genes.
Reactions are grouped by the subsystem they have in other AGORA2 strains.

159. Glucuronate transport in via proton symport Deaminated Amiodarone Glucuronide (M14) (DAA_GLCt2)
   Deaminated Amiodarone Glucuronide (M14) [extracellular] + H+ [extracellular] -> Deaminated Amiodarone Glucuronide (M14) [cytoplasm] + H+ [cytoplasm]

160. beta-glucuronidase reaction product export Deaminated Amiodarone (M5) (DAAte)
   Deaminated Amiodarone (M5) [cytoplasm] -> Deaminated Amiodarone (M5) [extracellular]

161. Glucuronate transport in via proton symport Diclofenac Acyl Glucuronide (DCF_GLCt2)
   Diclofenac Acyl Glucuronide [extracellular] + H+ [extracellular] -> Diclofenac Acyl Glucuronide [cytoplasm] + H+ [cytoplasm]

162. beta-glucuronidase reaction product export Diclofenac (DCFte)
   Diclofenac [cytoplasm] -> Diclofenac [extracellular]

163. Glucuronate transport in via proton symport Di-N-Desethylamiodarone Glucuronide Conjugate (DDEA_Glc) (DDEA_GLCt2)
   Di-N-Desethylamiodarone Glucuronide Conjugate (DDEA_Glc) [extracellular] + H+ [extracellular] -> Di-N-Desethylamiodarone Glucuronide Conjugate (DDEA_Glc) [cytoplasm] + H+ [cytoplasm]

164. beta-glucuronidase reaction product export Di-N-Desethylamiodarone (DDEA) (DDEAte)
   Di-N-Desethylamiodarone (DDEA) [cytoplasm] -> Di-N-Desethylamiodarone (DDEA) [extracellular]

165. 2-dehydro-3-deoxy-D-gluconate transport via proton symport, reversible (DDGLCNt2r)
   2-Dehydro-3-deoxy-D-gluconate [extracellular] + H+ [extracellular] <-> 2-Dehydro-3-deoxy-D-gluconate [cytoplasm] + H+ [cytoplasm]
   Genes: LCA32G_RS13405

166. Glucuronate transport in via proton symport Desmethylastemozole Glucuronide (DES_ASTZL_GLCt2)
   Desmethylastemozole Glucuronide [extracellular] + H+ [extracellular] -> Desmethylastemozole Glucuronide [cytoplasm] + H+ [cytoplasm]

167. beta-glucuronidase reaction product export Desmethylastemizole (DES_ASTZLte)
   Desmethylastemizole [cytoplasm] -> Desmethylastemizole [extracellular]

168. Dextrin uptake via ABC transporter (DEXTRINabc)
   ATP [cytoplasm] + Dextrin [extracellular] + H2O [cytoplasm] -> ADP [cytoplasm] + Dextrin [cytoplasm] + H+ [cytoplasm] + phosphate [cytoplasm]

169. Gemcitabine (2,2-difluorodeoxycytidine) Purine nucleoside ABC transporter (DFDCYTDabc)
   ATP [cytoplasm] + Gemcitabine [extracellular] + H2O [cytoplasm] -> ADP [cytoplasm] + Gemcitabine [cytoplasm] + H+ [cytoplasm] + phosphate [cytoplasm]

170. 2,2-Difluorodeoxyuridine export (DFDURIte)
   2,2-Difluorodeoxyuridine [cytoplasm] -> 2,2-Difluorodeoxyuridine [extracellular]

171. Glucuronate transport in via proton symport Digoxin 16-Glucuronide (DIGOXIN_GLCt2)
   Digoxin 16-Glucuronide [extracellular] + H+ [extracellular] -> Digoxin 16-Glucuronide [cytoplasm] + H+ [cytoplasm]

172. beta-glucuronidase reaction product export Digoxin (DIGOXINte)
   Digoxin [cytoplasm] -> Digoxin [extracellular]

173. Glucuronate transport in via proton symport Deleobuvir Glucuronide (DLB_GLCt2)
   Deleobuvir Glucuronide [extracellular] + H+ [extracellular] -> Deleobuvir Glucuronide [cytoplasm] + H+ [cytoplasm]

174. beta-glucuronidase reaction product export Deleobuvir (DLBte)
   Deleobuvir [cytoplasm] -> Deleobuvir [extracellular]

175. beta-glucuronidase reaction product export 5-O-Desmethyl Donepezil (DNPZ_5DESte)
   5-O-Desmethyl Donepezil [cytoplasm] -> 5-O-Desmethyl Donepezil [extracellular]

176. beta-glucuronidase reaction product export 6-O-Desmethyldonepezil (DNPZ_6DESte)
   6-O-Desmethyldonepezil [cytoplasm] -> 6-O-Desmethyldonepezil [extracellular]

177. Glucuronate transport in via proton symport Donepezil Metabolite M11 (DNPZ_M11t2)
   Donepezil Metabolite M11 [extracellular] + H+ [extracellular] -> Donepezil Metabolite M11 [cytoplasm] + H+ [cytoplasm]

178. Glucuronate transport in via proton symport Donepezil Metabolite M12 (DNPZ_M12t2)
   Donepezil Metabolite M12 [extracellular] + H+ [extracellular] -> Donepezil Metabolite M12 [cytoplasm] + H+ [cytoplasm]

179. Glucuronate transport in via proton symport Donepezil Metabolite M13 (DNPZ_M13t2)
   Donepezil Metabolite M13 [extracellular] + H+ [extracellular] -> Donepezil Metabolite M13 [cytoplasm] + H+ [cytoplasm]

180. Glucuronate transport in via proton symport Donepezil Metabolite M14 (DNPZ_M14t2)
   Donepezil Metabolite M14 [extracellular] + H+ [extracellular] -> Donepezil Metabolite M14 [cytoplasm] + H+ [cytoplasm]

181. beta-glucuronidase reaction product export Donepezil Metabolite M9 (DNPZ_M9te)
   Donepezil Metabolite M9 [cytoplasm] -> Donepezil Metabolite M9 [extracellular]

182. Glucuronate transport in via proton symport Etravarine Dihydroxylated Glucuronide (DOH_ETR_GLCt2)
   Etravarine Dihydroxylated Glucuronide [extracellular] + H+ [extracellular] -> Etravarine Dihydroxylated Glucuronide [cytoplasm] + H+ [cytoplasm]

183. beta-glucuronidase reaction product export Etravarine Dihydroxylated (M4  M5  M6) (DOH_ETRte)
   Etravarine Dihydroxylated (M4, M5, M6) [cytoplasm] -> Etravarine Dihydroxylated (M4, M5, M6) [extracellular]

184. Glucuronate transport in via proton symport Dihydroxyvoriconazole Glucuronide (DOH_VCZ_GLCt2)
   Dihydroxyvoriconazole Glucuronide [extracellular] + H+ [extracellular] -> Dihydroxyvoriconazole Glucuronide [cytoplasm] + H+ [cytoplasm]

185. beta-glucuronidase reaction product export Dihydroxyvoriconazole (DOH_VCZte)
   Dihydroxyvoriconazole [cytoplasm] -> Dihydroxyvoriconazole [extracellular]

186. Deoxyribose transport via ABC system (DRIBabc)
   ATP [cytoplasm] + 2-deoxy-D-ribose [extracellular] + H2O [cytoplasm] -> ADP [cytoplasm] + 2-deoxy-D-ribose [cytoplasm] + H+ [cytoplasm] + phosphate [cytoplasm]
   Genes: LCA32G_RS02070 and LCA32G_RS02075 and LCA32G_RS02065 and LCA32G_RS02080

187. Glucuronate transport in via proton symport Dextrorphan O-Glucuronide (DXO_GLCt2)
   Dextrorphan O-Glucuronide [extracellular] + H+ [extracellular] -> Dextrorphan O-Glucuronide [cytoplasm] + H+ [cytoplasm]

188. beta-glucuronidase reaction product export Dextrorphan (DXOte)
   Dextrorphan [cytoplasm] -> Dextrorphan [extracellular]

189. D-Lactate Transport via Proton Symport (D_LACt2)
   H+ [extracellular] + D-lactate [extracellular] <-> H+ [cytoplasm] + D-lactate [cytoplasm]

190. Glucuronate transport in via proton symport Efavirenz Glucuronide (EFV_GLCt2)
   Efavirenz Glucuronide [extracellular] + H+ [extracellular] -> Efavirenz Glucuronide [cytoplasm] + H+ [cytoplasm]

191. beta-glucuronidase reaction product export Efavirenz (EFVte)
   Efavirenz [cytoplasm] -> Efavirenz [extracellular]

192. Glucuronate transport in via proton symport Eltrombopag Glucuronide (M2) (ELTR_GLCt2)
   Eltrombopag Glucuronide (M2) [extracellular] + H+ [extracellular] -> Eltrombopag Glucuronide (M2) [cytoplasm] + H+ [cytoplasm]

193. Glucuronate transport in via proton symport Eltrombopag M3 (Glucuronide Conjugate) (ELTR_M3t2)
   Eltrombopag M3 (Glucuronide Conjugate) [extracellular] + H+ [extracellular] -> Eltrombopag M3 (Glucuronide Conjugate) [cytoplasm] + H+ [cytoplasm]

194. Glucuronate transport in via proton symport Eltrombopag M4 (Glucuronide Conjugate) (ELTR_M4t2)
   Eltrombopag M4 (Glucuronide Conjugate) [extracellular] + H+ [extracellular] -> Eltrombopag M4 (Glucuronide Conjugate) [cytoplasm] + H+ [cytoplasm]

195. beta-glucuronidase reaction product export Eltrombopag (ELTRte)
   Eltrombopag [cytoplasm] -> Eltrombopag [extracellular]

196. beta-glucuronidase reaction product export estradiol (ESTRADIOLte)
   Estradiol c [cytoplasm] -> Estradiol c [extracellular]

197. beta-glucuronidase reaction product export estriol (ESTRIOLte)
   Estriol c [cytoplasm] -> Estriol c [extracellular]

198. beta-glucuronidase reaction product export estrone (ESTRONEt)
   Estrone cytosol [cytoplasm] -> Estrone cytosol [extracellular]

199. ethanesulfonate transport via ABC system (ETHSO3abc)
   ATP [cytoplasm] + ethanesulfonate [extracellular] + H2O [cytoplasm] -> ADP [cytoplasm] + ethanesulfonate [cytoplasm] + H+ [cytoplasm] + phosphate [cytoplasm]
   Genes: LCA32G_RS12190 and unknown genes

200. ethanol reversible transport via proton symport (ETOHt2r)
   Ethanol [extracellular] + H+ [extracellular] <-> Ethanol [cytoplasm] + H+ [cytoplasm]

201. Glucuronate transport in via proton symport Ezetimibe Glucuronide (EZTMB_GLCt2)
   Ezetimibe Glucuronide [extracellular] + H+ [extracellular] -> Ezetimibe Glucuronide [cytoplasm] + H+ [cytoplasm]

202. beta-glucuronidase reaction product export Ezetimibe (EZTMBte)
   Ezetimibe [cytoplasm] -> Ezetimibe [extracellular]

203. iron (III) transport via ABC system (FE3abc), EC 3.6.3.30
   ATP [cytoplasm] + Fe3+ [extracellular] + H2O [cytoplasm] -> ADP [cytoplasm] + Fe3+ [cytoplasm] + H+ [cytoplasm] + phosphate [cytoplasm]

204. formate transport via diffusion (FORt)
   Formate [extracellular] <-> Formate [cytoplasm]

205. D-fructose transport via PEP:Pyr PTS (FRUpts)
   D-Fructose [extracellular] + Phosphoenolpyruvate [cytoplasm] -> D-Fructose 1-phosphate [cytoplasm] + Pyruvate [cytoplasm]
   Genes: unknown gene and LCA32G_RS07185 and (LCA32G_RS10685 or LCA32G_RS10680 or WP_003570559.1) and LCA32G_RS07185 and LCA32G_RS07185

206. Transport of D-Fructose via Uniport (FRUt1r)
   D-Fructose [extracellular] <-> D-Fructose [cytoplasm]

207. Glucuronate transport in via proton symport fluvstatin-glucuronide (FVSGLUCt2)
   fluvstatin-glucuronide [extracellular] + H+ [extracellular] -> fluvstatin-glucuronide [cytoplasm] + H+ [cytoplasm]

208. Glucuronate transport in via proton symport des-isopropyl-dihydro-fluvastatin-tetranor-glucuronide (FVSTETGLUt2)
   des-isopropyl-dihydro-fluvastatin-tetranor-glucuronide [extracellular] + H+ [extracellular] -> des-isopropyl-dihydro-fluvastatin-tetranor-glucuronide [cytoplasm] + H+ [cytoplasm]

209. beta-glucuronidase reaction product export des-isopropyl-dihydro-fluvastatin-tetranor (FVSTETte)
   des-isopropyl-dihydro-fluvastatin-tetranor [cytoplasm] -> des-isopropyl-dihydro-fluvastatin-tetranor [extracellular]

210. beta-glucuronidase reaction product export fluvastatin (FVSte)
   fluvastatin [cytoplasm] -> fluvastatin [extracellular]

211. Galactitol transport via PEP:Pyr PTS (GALTpts)
   galactitol [extracellular] + Phosphoenolpyruvate [cytoplasm] -> Galactitol 1-phosphate [cytoplasm] + Pyruvate [cytoplasm]
   Genes: (LCA32G_RS10680 or WP_003570559.1 or LCA32G_RS10685) and unknown gene and (LCA32G_RS13130 or LCA32G_RS13370 or LCA32G_RS13205) and (LCA32G_RS13375 or LCA32G_RS13140 or LCA32G_RS13215 or LCA32G_RS13735) and (LCA32G_RS13365 or LCA32G_RS13135)

212. D-glucosamine transport via PEP:Pyr PTS (GAMpts)
   D-Glucosamine [extracellular] + Phosphoenolpyruvate [cytoplasm] -> D-Glucosamine 6-phosphate [cytoplasm] + Pyruvate [cytoplasm]
   Genes: unknown gene and (LCA32G_RS10685 or WP_003570559.1 or LCA32G_RS10680)

213. gbbtn[c] ABC transport (GBBTNabc)
   ATP [cytoplasm] + gamma-butyrobetaine [extracellular] + H2O [cytoplasm] -> ADP [cytoplasm] + gamma-butyrobetaine [cytoplasm] + H+ [cytoplasm] + phosphate [cytoplasm]
   Genes: LCA32G_RS10810 and LCA32G_RS10815 and unknown gene

214. Glucuronate transport in via proton symport glucuronide-conjugate of 3-methoxy-acetaminophen (GLC3MEACPt2)
   glucuronide-conjugate of 3-methoxy-acetaminophen [extracellular] + H+ [extracellular] -> glucuronide-conjugate of 3-methoxy-acetaminophen [cytoplasm] + H+ [cytoplasm]

215. D-gluconate transport via proton symport, reversible (GLCNt2r)
   D-gluconate [extracellular] + H+ [extracellular] <-> D-gluconate [cytoplasm] + H+ [cytoplasm]
   Genes: LCA32G_RS01245

216. glucuronate transport in via proton symport (GLCURt2r)
   D-glucuronate [extracellular] + H+ [extracellular] <-> D-glucuronate [cytoplasm] + H+ [cytoplasm]

217. D-glucose transport via ABC system (GLCabc), EC 3.6.3.17
   ATP [cytoplasm] + D-glucose [extracellular] + H2O [cytoplasm] -> ADP [cytoplasm] + D-glucose [cytoplasm] + H+ [cytoplasm] + phosphate [cytoplasm]
   Genes: LCA32G_RS05100 or LCA32G_RS14110 or LCA32G_RS05135

218. D-glucose transport via PEP:Pyr PTS (GLCpts)
   D-glucose [extracellular] + Phosphoenolpyruvate [cytoplasm] -> D-Glucose 6-phosphate [cytoplasm] + Pyruvate [cytoplasm]
   Genes: unknown genes and (LCA32G_RS10685 or WP_003570559.1 or LCA32G_RS10680) and unknown genes or (LCA32G_RS13295 and LCA32G_RS13295)

219. L-glutamine transport via ABC system (GLNabc), EC 3.6.3.21
   ATP [cytoplasm] + L-glutamine [extracellular] + H2O [cytoplasm] -> ADP [cytoplasm] + L-glutamine [cytoplasm] + H+ [cytoplasm] + phosphate [cytoplasm]
   Genes: 1051652.3.2143_25.peg or 1051652.3.3154_24.peg

220. Glucuronate transport in via proton symport Galantamine Glucuronide (GLTMN_GLCt2)
   Galantamine Glucuronide [extracellular] + H+ [extracellular] -> Galantamine Glucuronide [cytoplasm] + H+ [cytoplasm]

221. beta-glucuronidase reaction product export Galantamine (GLTMNte)
   Galantamine [cytoplasm] -> Galantamine [extracellular]

222. L-glutamate transport via proton symport, reversible (GLUt2r)
   L-glutamate [extracellular] + H+ [extracellular] <-> L-glutamate [cytoplasm] + H+ [cytoplasm]

223. Glycyl-L-asparagine transport via ABC system (GLYASNabc)
   ATP [cytoplasm] + Glycyl-L-asparagine [extracellular] + H2O [cytoplasm] -> ADP [cytoplasm] + Glycyl-L-asparagine [cytoplasm] + H+ [cytoplasm] + phosphate [cytoplasm]
   Genes: LCA32G_RS08515 or LCA32G_RS01485 or LCA32G_RS10145 or LCA32G_RS10155 or LCA32G_RS01470 or LCA32G_RS08505 or LCA32G_RS01480 or LCA32G_RS08520 or LCA32G_RS10150 or LCA32G_RS06495 or LCA32G_RS01985 or LCA32G_RS08500 or LCA32G_RS10165 or LCA32G_RS14305 or LCA32G_RS00935

224. Glycyl-L-aspartate transport via ABC system (GLYASPabc)
   ATP [cytoplasm] + Glycyl-L-aspartate [extracellular] + H2O [cytoplasm] -> ADP [cytoplasm] + Glycyl-L-aspartate [cytoplasm] + H+ [cytoplasm] + phosphate [cytoplasm]
   Genes: LCA32G_RS10145 or LCA32G_RS08515 or LCA32G_RS01485 or LCA32G_RS08505 or LCA32G_RS10155 or LCA32G_RS01470 or LCA32G_RS10150 or LCA32G_RS08520 or LCA32G_RS01480 or LCA32G_RS08500 or LCA32G_RS10165 or LCA32G_RS00935 or LCA32G_RS14305 or LCA32G_RS06495 or LCA32G_RS01985

225. Glycine betaine transport via ABC system (GLYBabc)
   ATP [cytoplasm] + glycine betaine [extracellular] + H2O [cytoplasm] -> ADP [cytoplasm] + glycine betaine [cytoplasm] + H+ [cytoplasm] + phosphate [cytoplasm]
   Genes: (LCA32G_RS10815 and unknown gene and LCA32G_RS10810) or LCA32G_RS12975 or LCA32G_RS12980 or LCA32G_RS10815

226. sn-Glycerol 3-phosphate transport via ABC system (GLYC3Pabc), EC 3.6.3.20
   ATP [cytoplasm] + Glycerol 3-phosphate [extracellular] + H2O [cytoplasm] -> ADP [cytoplasm] + Glycerol 3-phosphate [cytoplasm] + H+ [cytoplasm] + phosphate [cytoplasm]
   Genes: LCA32G_RS13820 or LCA32G_RS05120 or LCA32G_RS13805 or LCA32G_RS14495 or LCA32G_RS01880 or LCA32G_RS13810 or LCA32G_RS13815

227. Gly-Cys ABC transporter (GLYCYSabc)
   ATP [cytoplasm] + Gly-Cys [extracellular] + H2O [cytoplasm] -> ADP [cytoplasm] + Gly-Cys [cytoplasm] + H+ [cytoplasm] + phosphate [cytoplasm]
   Genes: LCA32G_RS10145 or LCA32G_RS01485 or LCA32G_RS08515 or LCA32G_RS10155 or LCA32G_RS01470 or LCA32G_RS08505 or LCA32G_RS01480 or LCA32G_RS08520 or LCA32G_RS10150 or LCA32G_RS06495 or LCA32G_RS01985 or LCA32G_RS10165 or LCA32G_RS08500 or LCA32G_RS14305 or LCA32G_RS00935

228. Glycerol Transport via Channel (GLYCt)
   Glycerol [cytoplasm] <-> Glycerol [extracellular]
   Genes: LCA32G_RS03385 or LCA32G_RS04210

229. Glycyl-L-glutamine transport via ABC system (GLYGLNabc)
   ATP [cytoplasm] + Glycyl-L-glutamine [extracellular] + H2O [cytoplasm] -> ADP [cytoplasm] + Glycyl-L-glutamine [cytoplasm] + H+ [cytoplasm] + phosphate [cytoplasm]
   Genes: LCA32G_RS10145 or LCA32G_RS08515 or LCA32G_RS01485 or LCA32G_RS10155 or LCA32G_RS01470 or LCA32G_RS08505 or LCA32G_RS01480 or LCA32G_RS08520 or LCA32G_RS10150 or LCA32G_RS06495 or LCA32G_RS01985 or LCA32G_RS10165 or LCA32G_RS08500 or LCA32G_RS14305 or LCA32G_RS00935

230. Glycyl-L-glutamate transport via ABC system (GLYGLUabc)
   ATP [cytoplasm] + Glycyl-L-glutamate [extracellular] + H2O [cytoplasm] -> ADP [cytoplasm] + Glycyl-L-glutamate [cytoplasm] + H+ [cytoplasm] + phosphate [cytoplasm]
   Genes: LCA32G_RS01485 or LCA32G_RS08515 or LCA32G_RS10145 or LCA32G_RS10155 or LCA32G_RS01470 or LCA32G_RS08505 or LCA32G_RS01480 or LCA32G_RS10150 or LCA32G_RS08520 or LCA32G_RS08500 or LCA32G_RS10165 or LCA32G_RS00935 or LCA32G_RS14305 or LCA32G_RS06495 or LCA32G_RS01985

231. Transport of Glycylleucine by the Apical Pept1 Amino Acid Transporters (GLYLEUPEPT1tc)
   Glycylleucine [extracellular] + H+ [extracellular] -> Glycylleucine [cytoplasm] + H+ [cytoplasm]
   Genes: LCA32G_RS10145 or LCA32G_RS01485 or LCA32G_RS08515 or LCA32G_RS08505 or LCA32G_RS10155 or LCA32G_RS01470 or LCA32G_RS10150 or LCA32G_RS08520 or LCA32G_RS01480 or LCA32G_RS00935 or LCA32G_RS14305 or LCA32G_RS10165 or LCA32G_RS08500 or LCA32G_RS01985 or LCA32G_RS06495

232. Glycyl-L-methionine transport via ABC system (GLYMETabc)
   ATP [cytoplasm] + Glycyl-L-methionine [extracellular] + H2O [cytoplasm] -> ADP [cytoplasm] + Glycyl-L-methionine [cytoplasm] + H+ [cytoplasm] + phosphate [cytoplasm]
   Genes: LCA32G_RS01485 or LCA32G_RS08515 or LCA32G_RS10145 or LCA32G_RS10155 or LCA32G_RS01470 or LCA32G_RS08505 or LCA32G_RS10150 or LCA32G_RS08520 or LCA32G_RS01480 or LCA32G_RS14305 or LCA32G_RS00935 or LCA32G_RS08500 or LCA32G_RS10165 or LCA32G_RS01985 or LCA32G_RS06495

233. Glycyl-L-phenylalanine transport via ABC system (GLYPHEabc)
   ATP [cytoplasm] + Glycylphenylalanine [extracellular] + H2O [cytoplasm] -> ADP [cytoplasm] + Glycylphenylalanine [cytoplasm] + H+ [cytoplasm] + phosphate [cytoplasm]
   Genes: LCA32G_RS10145 or LCA32G_RS01485 or LCA32G_RS08515 or LCA32G_RS08505 or LCA32G_RS01470 or LCA32G_RS10155 or LCA32G_RS01480 or LCA32G_RS10150 or LCA32G_RS08520 or LCA32G_RS01985 or LCA32G_RS06495 or LCA32G_RS14305 or LCA32G_RS00935 or LCA32G_RS10165 or LCA32G_RS08500

234. Glycyl-L-proline transport via ABC system (GLYPROabc)
   ATP [cytoplasm] + Glycylproline [extracellular] + H2O [cytoplasm] -> ADP [cytoplasm] + Glycylproline [cytoplasm] + H+ [cytoplasm] + phosphate [cytoplasm]
   Genes: LCA32G_RS10145 or LCA32G_RS01485 or LCA32G_RS08515 or LCA32G_RS10155 or LCA32G_RS01470 or LCA32G_RS08505 or LCA32G_RS01480 or LCA32G_RS10150 or LCA32G_RS08520 or LCA32G_RS01985 or LCA32G_RS06495 or LCA32G_RS14305 or LCA32G_RS00935 or LCA32G_RS08500 or LCA32G_RS10165

235. Glycyl-L-tyrosine transport via ABC system (GLYTYRabc)
   ATP [cytoplasm] + Glycyl-L-tyrosine [extracellular] + H2O [cytoplasm] -> ADP [cytoplasm] + Glycyl-L-tyrosine [cytoplasm] + H+ [cytoplasm] + phosphate [cytoplasm]
   Genes: LCA32G_RS10145 or LCA32G_RS08515 or LCA32G_RS01485 or LCA32G_RS01470 or LCA32G_RS10155 or LCA32G_RS08505 or LCA32G_RS01480 or LCA32G_RS10150 or LCA32G_RS08520 or LCA32G_RS01985 or LCA32G_RS06495 or LCA32G_RS00935 or LCA32G_RS14305 or LCA32G_RS08500 or LCA32G_RS10165

236. Glycine Reversible Transport via Proton Symport (GLYt2r)
   Glycine [extracellular] + H+ [extracellular] <-> Glycine [cytoplasm] + H+ [cytoplasm]
   Genes: 1051652.3.1127_7.peg or 1051652.3.1128_7.peg or 1051652.3.1129_7.peg

237. Glucuronate transport in via proton symport Gemfibrozil 1-O-Beta-Glucuronide (GMFL_GLCt2)
   Gemfibrozil 1-O-Beta-Glucuronide [extracellular] + H+ [extracellular] -> Gemfibrozil 1-O-Beta-Glucuronide [cytoplasm] + H+ [cytoplasm]

238. Glucuronate transport in via proton symport M3 Glucuronide (GMFL_MIII_GLCt2)
   M3 Glucuronide [extracellular] + H+ [extracellular] -> M3 Glucuronide [cytoplasm] + H+ [cytoplasm]

239. beta-glucuronidase reaction product export Gemfibrozil M3 (Benzoic Acid Metabolite) (GMFL_MIIIte)
   Gemfibrozil M3 (Benzoic Acid Metabolite) [cytoplasm] -> Gemfibrozil M3 (Benzoic Acid Metabolite) [extracellular]

240. Glucuronate transport in via proton symport M2 Glucuronide (GMFL_MII_GLCt2)
   M2 Glucuronide [extracellular] + H+ [extracellular] -> M2 Glucuronide [cytoplasm] + H+ [cytoplasm]

241. beta-glucuronidase reaction product export Gemfibrozil M2 (Benzyl Alcohol Metabolite) (GMFL_MIIte)
   Gemfibrozil M2 (Benzyl Alcohol Metabolite) [cytoplasm] -> Gemfibrozil M2 (Benzyl Alcohol Metabolite) [extracellular]

242. Glucuronate transport in via proton symport M1 Glucuronide (GMFL_MI_GLCt2)
   M1 Glucuronide [extracellular] + H+ [extracellular] -> M1 Glucuronide [cytoplasm] + H+ [cytoplasm]

243. beta-glucuronidase reaction product export Gemfibrozil M1 (4-Ring Hydroxylated Metabolite) (GMFL_MIte)
   Gemfibrozil M1 (4-Ring Hydroxylated Metabolite) [cytoplasm] -> Gemfibrozil M1 (4-Ring Hydroxylated Metabolite) [extracellular]

244. beta-glucuronidase reaction product export Gemfibrozil (GMFLte)
   Gemfibrozil [cytoplasm] -> Gemfibrozil [extracellular]

245. Glucuronate transport in via proton symport glucuronide-thiomethyl-acetaminophen conjugate (GTACMPt2)
   glucuronide-thiomethyl-acetaminophen conjugate [extracellular] + H+ [extracellular] -> glucuronide-thiomethyl-acetaminophen conjugate [cytoplasm] + H+ [cytoplasm]

246. H2O Transport via Diffusion (H2Ot)
   H2O [extracellular] <-> H2O [cytoplasm]

247. Heme transport via ABC system (HEMEti), EC 3.6.3.41
   ATP [cytoplasm] + H2O [cytoplasm] + Protoheme [extracellular] -> ADP [cytoplasm] + H+ [cytoplasm] + Protoheme [cytoplasm] + phosphate [cytoplasm]

248. hexanesulfonate transport via ABC system (HEXSabc)
   ATP [cytoplasm] + H2O [cytoplasm] + hexanesulfonate [extracellular] -> ADP [cytoplasm] + H+ [cytoplasm] + hexanesulfonate [cytoplasm] + phosphate [cytoplasm]
   Genes: unknown genes and LCA32G_RS12190

249. Mercury (Hg+2) ABC transporter (HG2abc)
   ATP [cytoplasm] + H2O [cytoplasm] + Hg2+ [cytoplasm] -> ADP [cytoplasm] + H+ [cytoplasm] + Hg2+ [extracellular] + phosphate [cytoplasm]
   Genes: LCA32G_RS14315 or LCA32G_RS00640 or LCA32G_RS00475 or LCA32G_RS10760

250. Transport of L-Histidine by Y+ Transporter (HISCAT1)
   L-histidine [cytoplasm] <-> L-histidine [extracellular]
   Genes: 1051652.3.696_16.peg

251. Hydroxymethylpyrimidine transport via ABC (HMPyrABC)
   4-Amino-5-hydroxymethyl-2-methylpyrimidine [extracellular] + ATP [cytoplasm] + H2O [cytoplasm] -> 4-Amino-5-hydroxymethyl-2-methylpyrimidine [cytoplasm] + ADP [cytoplasm] + H+ [cytoplasm] + phosphate [cytoplasm]
   Genes: 1051652.3.421_26.peg or 1051652.3.422_29.peg or 1051652.3.423_28.peg

252. Glucuronate transport in via proton symport Hesperetin 3 7-Diglucuronide (HST_37_DIGLCt2)
   H+ [extracellular] + Hesperetin 3,7-Diglucuronide [extracellular] -> H+ [cytoplasm] + Hesperetin 3,7-Diglucuronide [cytoplasm]

253. Glucuronate transport in via proton symport Hesperetin 3-O-Glucuronide 7-Sulfate (HST_3GLC_7St2)
   H+ [extracellular] + Hesperetin 3-O-Glucuronide 7-Sulfate [extracellular] -> H+ [cytoplasm] + Hesperetin 3-O-Glucuronide 7-Sulfate [cytoplasm]

254. beta-glucuronidase reaction product export Hesperetin 3-O-Sulfate (HST_3_Ste)
   Hesperetin 3-O-Sulfate [cytoplasm] -> Hesperetin 3-O-Sulfate [extracellular]

255. Glucuronate transport in via proton symport Hesperetin 7-O-Glucuronide 3-Sulfate (HST_7GLC_3St2)
   H+ [extracellular] + Hesperetin 7-O-Glucuronide 3-Sulfate [extracellular] -> H+ [cytoplasm] + Hesperetin 7-O-Glucuronide 3-Sulfate [cytoplasm]

256. beta-glucuronidase reaction product export Hesperetin 7-O-Sulfate (HST_7_Ste)
   Hesperetin 7-O-Sulfate [cytoplasm] -> Hesperetin 7-O-Sulfate [extracellular]

257. beta-glucuronidase reaction product export Hesperetin (HSTte)
   Hesperetin [cytoplasm] -> Hesperetin [extracellular]

258. Glucuronate transport in via proton symport ibuprofen acyl glucuronide (IBUPGLUCt2)
   H+ [extracellular] + ibuprofen acyl glucuronide [extracellular] -> H+ [cytoplasm] + ibuprofen acyl glucuronide [cytoplasm]

259. beta-glucuronidase reaction product export ibuprofen-S (IBUP_Ste)
   ibuprofen-S [cytoplasm] -> ibuprofen-S [extracellular]

260. L-isoleucine transport via ABC system (ILEabc)
   ATP [cytoplasm] + H2O [cytoplasm] + L-isoleucine [extracellular] -> ADP [cytoplasm] + H+ [cytoplasm] + L-isoleucine [cytoplasm] + phosphate [cytoplasm]
   Genes: 1051652.3.376_22.peg or 1051652.3.377_23.peg or 1051652.3.378_26.peg or 1051652.3.379_25.peg or 1051652.3.380_24.peg

261. L-isoleucine reversible transport via proton symport (ILEt2r)
   H+ [extracellular] + L-isoleucine [extracellular] <-> H+ [cytoplasm] + L-isoleucine [cytoplasm]
   Genes: LCA32G_RS03090 or LCA32G_RS01330

262. Transport of L-Isoleucine  via Sodium Symport (ILEt4)
   L-isoleucine [extracellular] + Sodium [extracellular] -> L-isoleucine [cytoplasm] + Sodium [cytoplasm]
   Genes: 1051652.3.280_27.peg

263. Glucuronate transport in via proton symport Indomethacin Glucuronide (IMN_GLCt2)
   H+ [extracellular] + Indomethacin Glucuronide [extracellular] -> H+ [cytoplasm] + Indomethacin Glucuronide [cytoplasm]

264. beta-glucuronidase reaction product export Indomethacin (IMNte)
   Indomethacin [cytoplasm] -> Indomethacin [extracellular]

265. Transport of Inositol via Proton Symport (INSTt2r), EC 2.6.1.42
   H+ [extracellular] + myo-inositol [extracellular] <-> H+ [cytoplasm] + myo-inositol [cytoplasm]
   Genes: LCA32G_RS10690 or LCA32G_RS01180

266. Glucuronate transport in via proton symport Indanyl Glucuronide M1 (INV_M1t2)
   H+ [extracellular] + Indanyl Glucuronide M1 [extracellular] -> H+ [cytoplasm] + Indanyl Glucuronide M1 [cytoplasm]

267. beta-glucuronidase reaction product export Indinavir (INVte)
   Indinavir [cytoplasm] -> Indinavir [extracellular]

268. isethionate transport via ABC system (ISETACabc)
   ATP [cytoplasm] + H2O [cytoplasm] + Isethionic acid [extracellular] -> ADP [cytoplasm] + H+ [cytoplasm] + Isethionic acid [cytoplasm] + phosphate [cytoplasm]
   Genes: unknown genes and LCA32G_RS12190

269. Glucuronate transport in via proton symport Isosorbide 5-Mononitrate 2-Beta-D-Glucuronide (ISOSORBIDE_5MN_GLCt2)
   H+ [extracellular] + Isosorbide 5-Mononitrate 2-Beta-D-Glucuronide [extracellular] -> H+ [cytoplasm] + Isosorbide 5-Mononitrate 2-Beta-D-Glucuronide [cytoplasm]

270. beta-glucuronidase reaction product export Isosorbide 5-Mononitrate (ISOSORBIDE_5MNte)
   Isosorbide 5-Mononitrate [cytoplasm] -> Isosorbide 5-Mononitrate [extracellular]

271. Glucuronate transport in via proton symport Ketoprofen Glucuronide (KPROFEN_GLCt2)
   H+ [extracellular] + Ketoprofen Glucuronide [extracellular] -> H+ [cytoplasm] + Ketoprofen Glucuronide [cytoplasm]

272. beta-glucuronidase reaction product export Ketoprofen (2-(3-Benzoylphenyl)Propionic Acid) (KPROFENte)
   Ketoprofen (2-(3-Benzoylphenyl)Propionic Acid) [cytoplasm] -> Ketoprofen (2-(3-Benzoylphenyl)Propionic Acid) [extracellular]

273. Lactose transport via PEP:Pyr PTS (LACpts), EC 2.8.3.1
   Lactose [extracellular] + Phosphoenolpyruvate [cytoplasm] -> Lactose 6-phosphate [cytoplasm] + Pyruvate [cytoplasm]
   Genes: LCA32G_RS03410 or LCA32G_RS03420 or LCA32G_RS03410

274. L-cysteate transport via ABC system (LCYSTabc)
   L-cysteate(1-) [extracellular] + ATP [cytoplasm] + H2O [cytoplasm] -> L-cysteate(1-) [cytoplasm] + ADP [cytoplasm] + H+ [cytoplasm] + phosphate [cytoplasm]
   Genes: unknown genes and LCA32G_RS12190

275. L-leucine transport via ABC system (LEUabc)
   ATP [cytoplasm] + H2O [cytoplasm] + L-leucine [extracellular] -> ADP [cytoplasm] + H+ [cytoplasm] + L-leucine [cytoplasm] + phosphate [cytoplasm]
   Genes: 1051652.3.376_22.peg or 1051652.3.377_23.peg or 1051652.3.378_26.peg or 1051652.3.379_25.peg or 1051652.3.380_24.peg

276. L-leucine reversible transport via proton symport (LEUt2r)
   H+ [extracellular] + L-leucine [extracellular] <-> H+ [cytoplasm] + L-leucine [cytoplasm]
   Genes: LCA32G_RS01330 or LCA32G_RS03090

277. Transport of L-Leucine via Sodium Symport (LEUt4)
   L-leucine [extracellular] + Sodium [extracellular] -> L-leucine [cytoplasm] + Sodium [cytoplasm]
   Genes: 1051652.3.280_27.peg

278. beta-glucuronidase reaction product export Losartan-E3174/ losartan-M6 (LST4EXPte)
   Losartan-E3174/ losartan-M6 [cytoplasm] -> Losartan-E3174/ losartan-M6 [extracellular]

279. Glucuronate transport in via proton symport Losartan-N1-glucuronide (LSTN1GLUCt2)
   H+ [extracellular] + Losartan-N1-glucuronide [extracellular] -> H+ [cytoplasm] + Losartan-N1-glucuronide [cytoplasm]

280. Glucuronate transport in via proton symport Losartan-M4 (glucuronide derivative) (LSTNM4t2)
   H+ [extracellular] + Losartan-M4 (glucuronide derivative) [extracellular] -> H+ [cytoplasm] + Losartan-M4 (glucuronide derivative) [cytoplasm]

281. Glucuronate transport in via proton symport Losartan-N2-glucuronide / Losartan-M7 (LSTNM7t2)
   H+ [extracellular] + Losartan-N2-glucuronide / Losartan-M7 [extracellular] -> H+ [cytoplasm] + Losartan-N2-glucuronide / Losartan-M7 [cytoplasm]

282. beta-glucuronidase reaction product export Losartan (LSTNte)
   Losartan [cytoplasm] -> Losartan [extracellular]

283. L-Lactate Reversible Transport via Proton Symport (L_LACt2r)
   H+ [extracellular] + L-lactate [extracellular] <-> H+ [cytoplasm] + L-lactate [cytoplasm]

284. maltohexaose transport via ABC system (MALTHXabc)
   ATP [cytoplasm] + H2O [cytoplasm] + Maltohexaose [extracellular] -> ADP [cytoplasm] + H+ [cytoplasm] + Maltohexaose [cytoplasm] + phosphate [cytoplasm]
   Genes: LCA32G_RS14125 or LCA32G_RS14130 or LCA32G_RS05135 or LCA32G_RS14120

285. Maltotriose transport via ABC system (MALTTRabc), EC 3.6.3
   ATP [cytoplasm] + H2O [cytoplasm] + maltotriose [extracellular] -> ADP [cytoplasm] + H+ [cytoplasm] + maltotriose [cytoplasm] + phosphate [cytoplasm]
   Genes: LCA32G_RS14125 and LCA32G_RS14120 and LCA32G_RS14130 and LCA32G_RS05135

286. maltose transport via ABC system (MALTabc), EC 3.6.3.19
   ATP [cytoplasm] + H2O [cytoplasm] + Maltose [extracellular] -> ADP [cytoplasm] + H+ [cytoplasm] + Maltose [cytoplasm] + phosphate [cytoplasm]
   Genes: LCA32G_RS05135 or LCA32G_RS05135 or LCA32G_RS05100 or LCA32G_RS14110 or (LCA32G_RS14130 and LCA32G_RS14120 and LCA32G_RS14125)

287. maltose transport via PEP:Pyr PTS (MALTpts)
   Maltose [extracellular] + Phosphoenolpyruvate [cytoplasm] -> Maltose 6-phosphate [cytoplasm] + Pyruvate [cytoplasm]
   Genes: unknown gene and LCA32G_RS13295 and LCA32G_RS13295 and (WP_003570559.1 or LCA32G_RS10680 or LCA32G_RS10685)

288. mannotriose transport via ABC transporter (MANTRabc)
   ATP [cytoplasm] + H2O [cytoplasm] + mannotriose (beta-1,4) [extracellular] -> ADP [cytoplasm] + H+ [cytoplasm] + mannotriose (beta-1,4) [cytoplasm] + phosphate [cytoplasm]

289. D-mannose transport via PEP:Pyr PTS (MANpts)
   D-Mannose [extracellular] + Phosphoenolpyruvate [cytoplasm] -> D-Mannose 6-phosphate [cytoplasm] + Pyruvate [cytoplasm]
   Genes: LCA32G_RS13600 or LCA32G_RS14225 or LCA32G_RS14055 or (unknown gene and (WP_003570559.1 or LCA32G_RS10680 or LCA32G_RS10685) and (LCA32G_RS14045 or LCA32G_RS02245 or LCA32G_RS14215) and (LCA32G_RS13605 or LCA32G_RS14050 or LCA32G_RS14220) and (LCA32G_RS02555 or LCA32G_RS02250 or LCA32G_RS14045))

290. Glucuronate transport in via proton symport Midazolam-glucuronide (MDZGLCt2)
   H+ [extracellular] + Midazolam-Glucuronide [extracellular] -> H+ [cytoplasm] + Midazolam-Glucuronide [cytoplasm]

291. Glucuronate transport in via proton symport Midazolam Glucuronide (MDZ_GLCt2)
   H+ [extracellular] + Midazolam Glucuronide [extracellular] -> H+ [cytoplasm] + Midazolam Glucuronide [cytoplasm]

292. beta-glucuronidase reaction product export Midazolam (MDZte)
   Midazolam [cytoplasm] -> Midazolam [extracellular]

293. L-methionyl-L-alanine transport via ABC system (METALAabc)
   ATP [cytoplasm] + H2O [cytoplasm] + L-methionyl-L-alanine [extracellular] -> ADP [cytoplasm] + H+ [cytoplasm] + L-methionyl-L-alanine [cytoplasm] + phosphate [cytoplasm]
   Genes: LCA32G_RS10145 or LCA32G_RS08515 or LCA32G_RS01485 or LCA32G_RS08505 or LCA32G_RS10155 or LCA32G_RS01470 or LCA32G_RS10150 or LCA32G_RS08520 or LCA32G_RS01480 or LCA32G_RS08500 or LCA32G_RS10165 or LCA32G_RS14305 or LCA32G_RS00935 or LCA32G_RS06495 or LCA32G_RS01985

294. D-methionine transport via ABC system (METDabc)
   ATP [cytoplasm] + H2O [cytoplasm] + D-Methionine [extracellular] -> ADP [cytoplasm] + H+ [cytoplasm] + D-Methionine [cytoplasm] + phosphate [cytoplasm]
   Genes: (LCA32G_RS06360 or LCA32G_RS02590) and LCA32G_RS06370 and unknown gene

295. L-methionine S-oxide transport via ABC system (METSOX1abc)
   ATP [cytoplasm] + H2O [cytoplasm] + L-Methionine Sulfoxide [extracellular] -> ADP [cytoplasm] + H+ [cytoplasm] + L-Methionine Sulfoxide [cytoplasm] + phosphate [cytoplasm]
   Genes: LCA32G_RS06370 and (LCA32G_RS02590 or LCA32G_RS06360) and unknown gene

296. L-methionine R-oxide transport via ABC system (METSOX2abc)
   ATP [cytoplasm] + H2O [cytoplasm] + L-methionine-R-sulfoxide [extracellular] -> ADP [cytoplasm] + H+ [cytoplasm] + L-methionine-R-sulfoxide [cytoplasm] + phosphate [cytoplasm]
   Genes: unknown gene and (LCA32G_RS02590 or LCA32G_RS06360) and LCA32G_RS06370

297. L-methionine transport via ABC system (METabc)
   ATP [cytoplasm] + H2O [cytoplasm] + L-methionine [extracellular] -> ADP [cytoplasm] + H+ [cytoplasm] + L-methionine [cytoplasm] + phosphate [cytoplasm]
   Genes: 1051652.3.1357_25.peg or 1051652.3.1358_25.peg or 1051652.3.1359_25.peg or 1051652.3.1362_25.peg or 1051652.3.1363_23.peg or 1051652.3.1364_24.peg or 1051652.3.553_25.peg or 1051652.3.803_23.peg

298. Glucuronate transport in via proton symport Misonidazole Glucuronide (MISO_GLCt2)
   H+ [extracellular] + Misonidazole Glucuronide [extracellular] -> H+ [cytoplasm] + Misonidazole Glucuronide [cytoplasm]

299. beta-glucuronidase reaction product export Misonidazole (MISOte)
   Misonidazole [cytoplasm] -> Misonidazole [extracellular]

300. Menaquinone secretion (menaquinone 7) (MK7te)
   Menaquinone 7 [extracellular] -> Menaquinone 7 [cytoplasm]

301. mannitol transport via PEP:Pyr PTS (MNLpts)
   D-Mannitol [extracellular] + Phosphoenolpyruvate [cytoplasm] -> D-Mannitol 1-phosphate [cytoplasm] + Pyruvate [cytoplasm]
   Genes: (LCA32G_RS14795 or LCA32G_RS02435) and LCA32G_RS14790 and (LCA32G_RS10685 or WP_003570559.1 or LCA32G_RS10680) and unknown gene and (LCA32G_RS02435 or LCA32G_RS14795)

302. manganese transport via ABC system (MNabc), EC 3.6.3.35
   ATP [cytoplasm] + H2O [cytoplasm] + Mn2+ [extracellular] -> ADP [cytoplasm] + H+ [cytoplasm] + Mn2+ [cytoplasm] + phosphate [cytoplasm]
   Genes: LCA32G_RS12045 and LCA32G_RS12050 and unknown gene and LCA32G_RS12055

303. manganese transport in via proton symport (MNt2)
   H+ [extracellular] + Mn2+ [extracellular] -> H+ [cytoplasm] + Mn2+ [cytoplasm]
   Genes: LCA32G_RS09790 or LCA32G_RS00290 or LCA32G_RS12005